SRR9220573.asm1 (Gibbons-Lab/2021_microbiome_course_data): Pyrimidine catabolism
Organism: an organism or community that the file does not name
5 reactions and 4 genes.
The model file names no subsystems; reactions are grouped by the subsystem or pathway that their identifiers have in BiGG, VMH, KEGG or MetaCyc, so a group may be only a fragment of its pathway.

- 5,6-dihydrouracil + H2O → N-Carbamoyl-beta-alanine + H+ in the cytosol. Dihydropyrimidinase (5,6-dihydrouracil) (EC 3.5.2.2), encoded by k141_16_186.
- 5,6-Dihydrothymine + H2O → 3-Ureidoisobutyrate + H+ in the cytosol. Dihydropyrimidinase (dihydrothymine) (EC 3.5.2.2), encoded by k141_16_186.
- 3-Ureidoisobutyrate + H2O + 2 H+ → D-3-Amino-isobutanoate + CO2 + Ammonium in the cytosol. Beta-ureidopropionase (D-3-amino-isobutanoate forming), encoded by k141_21_50.
- 5,6-dihydrouracil + NADP+ ⇌ H+ + NADPH + Uracil in the cytosol. Dihydrouracil dehydrogenase (NADP) (EC 1.3.1.2), encoded by k141_12_215 or (k141_12_215 and k141_32_472).
- 5,6-Dihydrothymine + NADP+ ⇌ H+ + NADPH + Thymine in the cytosol. Dihydrothymin dehydrogenase (NADP) (EC 1.3.1.2), encoded by k141_12_215 or (k141_12_215 and k141_32_472).